Transport, extracellular in an organism or community that the file does not name
Subsystem of SRR9206170.asm1 (Gibbons-Lab/2021_microbiome_course_data), a genome-scale metabolic model of an organism or community that the file does not name. It holds 41 reactions and 27 genes.
The model file names no subsystems; reactions are grouped by the subsystem or pathway that their identifiers have in BiGG, VMH, KEGG or MetaCyc, so a group may be only a fragment of its pathway.

reaction | equation | compartment | EC | gene rule | PMID
ABTt: L arabinitol transport via passive diffusion | L Arabinitol [extracellular space] <=> L Arabinitol [cytosol] | several | - | - | -
ACALDt: Acetaldehyde reversible transport | Acetaldehyde [extracellular space] <=> Acetaldehyde [cytosol] | several | - | none (spontaneous) | -
ACGLUtd: Transport of N-Acetyl-L-Glutamate, Diffusion | N-Acetyl-L-glutamate [cytosol] <=> N-Acetyl-L-glutamate [extracellular space] | several | - | - | -
ACMANApts: N-acetyl-D-mannosamine transport via PTS | N-Acetyl-D-mannosamine [extracellular space] + Phosphoenolpyruvate [cytosol] => N-Acetyl-D-mannosamine 6-phosphate [cytosol] + Pyruvate [cytosol] | several | - | k141_2_20 | -
AKGt2r: 2 oxoglutarate reversible transport via symport | 2-Oxoglutarate [extracellular space] + H+ [extracellular space] => 2-Oxoglutarate [cytosol] + H+ [cytosol] | several | - | k141_448_80 | -
ALAt2r: L alanine reversible transport via proton symport | L-Alanine [extracellular space] + H+ [extracellular space] => L-Alanine [cytosol] + H+ [cytosol] | several | - | k141_492_74 | -
ALAt4: Alanine-Sodium symporter | L-Alanine [extracellular space] + Sodium [extracellular space] => L-Alanine [cytosol] + Sodium [cytosol] | several | - | k141_171_2 or k141_492_74 or k141_615_49 | -
ASNt4: L-asparagine transport in via sodium symport | L-Asparagine [extracellular space] + Sodium [extracellular space] => L-Asparagine [cytosol] + Sodium [cytosol] | several | - | k141_171_2 or k141_615_49 | -
BZt: Benzoate transport (diffusion) | Benzoate [extracellular space] <=> Benzoate [cytosol] | several | - | none (spontaneous) | -
CAATPS | ATP [cytosol] + 2 Calcium [cytosol] + H2O [cytosol] => ADP [cytosol] + 2 Calcium [extracellular space] + H+ [extracellular space] + Phosphate [cytosol] | several | - | k141_227_9 | -
CO2t: CO2 transporter via diffusion | CO2 [extracellular space] <=> CO2 [cytosol] | several | - | k141_356_1 (can also be spontaneous) | -
ETHAt: Ethanolamine transport via diffusion  extracellular | Ethanolamine [extracellular space] <=> Ethanolamine [cytosol] | several | - | - | -
FE2t: Iron  II  transport | Fe2+ [extracellular space] => Fe2+ [cytosol] | several | - | k141_2_2 or k141_449_2 or k141_494_27 or k141_717_2 | -
FORt: Formate transport via diffusion | Formate [cytosol] => Formate [extracellular space] | several | - | k141_714_7 | -
GCALDt: Glycoaldehydye reversible transport | Glycolaldehyde [extracellular space] <=> Glycolaldehyde [cytosol] | several | - | - | -
GLYALDt: Glyceraldehyde facilitated diffusion | D-Glyceraldehyde [extracellular space] <=> D-Glyceraldehyde [cytosol] | several | - | k141_24_2 or k141_356_1 | -
GLYCt: Glycerol transport via channel | Glycerol [cytosol] <=> Glycerol [extracellular space] | several | - | k141_24_2 or k141_356_1 or k141_773_2 | -
GLYt2r: Glycine reversible transport via proton symport | Glycine [extracellular space] + H+ [extracellular space] => Glycine [cytosol] + H+ [cytosol] | several | - | k141_492_74 | -
GLYt4: Glycine transport via sodium symport | Glycine [extracellular space] + Sodium [extracellular space] => Glycine [cytosol] + Sodium [cytosol] | several | - | k141_171_2 or k141_492_74 or k141_615_49 | -
GUAt: Guanine transport | Guanine [extracellular space] <=> Guanine [cytosol] | several | - | k141_132_33 | -
H2Ot: H2O transport via diffusion | H2O [extracellular space] <=> H2O [cytosol] | several | - | k141_178_4 or k141_24_2 or k141_356_1 or k141_773_2 (can also be spontaneous) | -
HMR_9638: HMR 9638 | 4-Aminobutanal [cytosol] <=> 4-Aminobutanal [extracellular space] | several | - | - | -
LCTSt: Lactose transport via proton symport | H+ [extracellular space] + Lactose [extracellular space] => H+ [cytosol] + Lactose [cytosol] | several | - | - | -
MANt2: D mannose transport in via proton symport | H+ [extracellular space] + D-Mannose [extracellular space] => H+ [cytosol] + D-Mannose [cytosol] | several | - | k141_155_5 or k141_492_46 | -
NACt: Nicotinic acid transport | Nicotinate [extracellular space] <=> Nicotinate [cytosol] | several | - | - | -
NAt: Sodium transport (uniport) | Sodium [extracellular space] => Sodium [cytosol] | several | - | k141_477_12 | -
NAt3_1: Sodium proton antiporter  HNA is 11 | H+ [extracellular space] + Sodium [cytosol] => H+ [cytosol] + Sodium [extracellular space] | several | - | k141_227_43 or k141_46_4 or k141_627_14 or k141_661_74 | -
NCAMUP: Nicotinamide acid uptake | Nicotinamide [extracellular space] <=> Nicotinamide [cytosol] | several | - | - | -
NH4t: Ammonia reversible transport | Ammonium [extracellular space] <=> Ammonium [cytosol] | several | - | k141_356_1 | -
NOt: NO transport (diffusion) | Nitric oxide [extracellular space] <=> Nitric oxide [cytosol] | several | - | - | -
OCDCEAt: Octadecenoate  n C181  transport in via uniport | Octadecenoate (n-C18:1) [extracellular space] <=> Octadecenoate (n-C18:1) [cytosol] | several | - | - | -
PACALDt: Phenylacetaldehyde transport  extracellular | Phenylacetaldehyde [cytosol] <=> Phenylacetaldehyde [extracellular space] | several | - | - | -
PHEMEt: Heme transport | Protoheme [extracellular space] <=> Protoheme [cytosol] | several | - | - | -
PIt2r: Phosphate reversible transport via symport | H+ [extracellular space] + Phosphate [extracellular space] => H+ [cytosol] + Phosphate [cytosol] | several | - | k141_492_79 | -
PROt2r: L proline reversible transport via proton symport | H+ [extracellular space] + L-Proline [extracellular space] => H+ [cytosol] + L-Proline [cytosol] | several | - | k141_477_12 | -
PROt4: Na+/Proline-L symporter | Sodium [extracellular space] + L-Proline [extracellular space] => Sodium [cytosol] + L-Proline [cytosol] | several | - | k141_178_4 or k141_178_5 | -
SPMDt3i: Spermidine transport in via proton antiport | H+ [extracellular space] + Spermidine [cytosol] => H+ [cytosol] + Spermidine [extracellular space] | several | - | k141_367_17 | -
THYMt: Thymine reversible transport via facilated diffusion | Thymine [extracellular space] <=> Thymine [cytosol] | several | - | k141_132_33 | -
URAt: Uracil transport via facilated diffusion | Uracil [extracellular space] <=> Uracil [cytosol] | several | - | k141_132_33 | -
UREAt: Urea transport via facilitate diffusion | Urea [extracellular space] <=> Urea [cytosol] | several | - | k141_24_2 or k141_477_12 or k141_773_2 | -
XYLt: D xylose reversible transport | D-Xylose [extracellular space] <=> D-Xylose [cytosol] | several | - | k141_554_9 | -

Genes: k141_2_20, k141_448_80, k141_492_74, k141_171_2, k141_615_49, k141_227_9, k141_356_1, k141_2_2, k141_449_2, k141_494_27, k141_717_2, k141_714_7, k141_24_2, k141_773_2, k141_132_33, k141_178_4, k141_155_5, k141_492_46, k141_477_12, k141_227_43, k141_46_4, k141_627_14, k141_661_74, k141_492_79, k141_178_5, k141_367_17, k141_554_9